Lactobacillus reuteri strain UBA625 (Tjmoutinho/Lactobacillus): Tryptophan metabolism
Organism: Limosilactobacillus reuteri
3 reactions and 2 genes.
The model file names no subsystems; reactions are grouped by the subsystem or pathway that their identifiers have in BiGG, VMH, KEGG or MetaCyc, so a group may be only a fragment of its pathway.

reaction | equation | compartment | EC | gene rule | PMID
rxn03366_c: rxn03366 | H2O + NADP + 5-(2'-Formylethyl)-4,6-dihydroxypicolinate ⇌ NADPH + 2 H+ + 5-(2'-Carboxyethyl)-4,6-dihydroxypicolinate | cytosol | 1.2.1.- | 1598_._348_._peg_._1474 | -
rxn03365_c: rxn03365 | H2O + NAD + 5-(2'-Formylethyl)-4,6-dihydroxypicolinate ⇌ NADH + 2 H+ + 5-(2'-Carboxyethyl)-4,6-dihydroxypicolinate | cytosol | 1.2.1.- | 1598_._348_._peg_._1474 | -
rxn02222_c: Indole-3-acetamide amidohydrolase | H2O + Indole-3-acetamide → NH3 + Indoleacetate | cytosol | 3.5.1.4 | 1598_._348_._peg_._1124 | -

Genes: 1598_._348_._peg_._1474, 1598_._348_._peg_._1124